Path2Models BMID000000142789: Chloroalkane and chloroalkene degradation
Organism: Streptococcus mutans GS-5
2 reactions and 2 genes.
The model assigns no subsystems; reactions are grouped by the KEGG pathway of their KEGG reaction, so a group may be only a fragment of its pathway. Arrows are two-way because the pipeline did not curate directions.

reaction | equation | compartment | EC | gene rule | PMID
MNXR15972_i: trans-3-Chloro-2-propene-1-ol:NAD+ oxidoreductase | H(+) + NADH(2-) + trans-3-Chloroallyl aldehyde ⇌ 3-chloroprop-2-en-1-ol + NAD(+) | intracellular | 1.1.1.1 | SMUGS5_00510 or SMUGS5_00630 | -
MNXR15973_i: cis-3-chloro-2-propene-1-ol:NAD+ oxidoreductase | H(+) + NADH(2-) + cis-3-Chloroallyl aldehyde ⇌ cis-3-chloroprop-2-en-1-ol + NAD(+) | intracellular | 1.1.1.1 | SMUGS5_00510 or SMUGS5_00630 | -